# Valine, leucine and isoleucine biosynthesis - Rhizobium etli CIAT 652
KEGG pathway rec00290
Organism: Rhizobium etli CIAT 652 (Prokaryotes > Bacteria > Alphaproteobacteria > Rhizobium)
Derived from the reference map by orthology, which does not show that the pathway is active here.
Class: Metabolism > Amino acid metabolism

Valine/isoleucine biosynthesis, pyruvate => valine / 2-oxobutanoate => isoleucine (module M00019, complete in this genome)
Step 1: Pyruvate => (S)-2-Acetolactate. (S)-2-Acetolactate + CO2 <=> 2 Pyruvate (R00226, EC 2.2.1.6). Catalysed by acetolactate synthase I/II/III large subunit: RHECIAT_PC0000803, ilvB (RHECIAT_PC0000467), ilvG (RHECIAT_CH0003030), ilvI (RHECIAT_CH0002930); acetolactate synthase I/III small subunit: ilvH (RHECIAT_CH0002929).
Step 2: (S)-2-Acetolactate <=> 3-Hydroxy-3-methyl-2-oxobutanoic acid (R05071, EC 1.1.1.86). Catalysed by ketol-acid reductoisomerase: ilvC (RHECIAT_CH0002884).
Step 3: 3-Hydroxy-3-methyl-2-oxobutanoic acid <=> (R)-2,3-Dihydroxy-3-methylbutanoate. (R)-2,3-Dihydroxy-3-methylbutanoate + NADP+ <=> 3-Hydroxy-3-methyl-2-oxobutanoic acid + NADPH + H+ (R04440, EC 1.1.1.86). Catalysed by ketol-acid reductoisomerase: ilvC.
  Alternative to steps 2-3: (S)-2-Acetolactate => (R)-2,3-Dihydroxy-3-methylbutanoate. (R)-2,3-Dihydroxy-3-methylbutanoate + NADP+ <=> (S)-2-Acetolactate + NADPH + H+ (R04439, EC 1.1.1.86). Catalysed by ketol-acid reductoisomerase: ilvC.
Step 4: (R)-2,3-Dihydroxy-3-methylbutanoate => 3-Methyl-2-oxobutanoic acid. (R)-2,3-Dihydroxy-3-methylbutanoate <=> 3-Methyl-2-oxobutanoic acid + H2O (R04441, EC 4.2.1.9). Catalysed by dihydroxy-acid dehydratase: ilvD1 (RHECIAT_CH0001779).
Step 5: 3-Methyl-2-oxobutanoic acid => L-Valine. L-Valine + 2-Oxoglutarate <=> 3-Methyl-2-oxobutanoic acid + L-Glutamate (R01214, EC 2.6.1.42). Catalysed by branched-chain amino acid aminotransferase: ilvE1 (RHECIAT_CH0001281), ilvE2 (RHECIAT_CH0002874).
Step 6: New starting compound: 2-Oxobutanoate => (S)-2-Aceto-2-hydroxybutanoate. Pyruvate + 2-Oxobutanoate <=> (S)-2-Aceto-2-hydroxybutanoate + CO2 (R08648, EC 2.2.1.6). Catalysed by acetolactate synthase I/II/III large subunit: RHECIAT_PC0000803, ilvB, ilvG, ilvI; acetolactate synthase I/III small subunit: ilvH.
Step 7: (S)-2-Aceto-2-hydroxybutanoate <=> (R)-3-Hydroxy-3-methyl-2-oxopentanoate (R05069, EC 1.1.1.86). Catalysed by ketol-acid reductoisomerase: ilvC.
Step 8: (R)-3-Hydroxy-3-methyl-2-oxopentanoate <=> (R)-2,3-Dihydroxy-3-methylpentanoate. (R)-2,3-Dihydroxy-3-methylpentanoate + NADP+ <=> (R)-3-Hydroxy-3-methyl-2-oxopentanoate + NADPH + H+ (R05068, EC 1.1.1.86). Catalysed by ketol-acid reductoisomerase: ilvC.
Step 9: (R)-2,3-Dihydroxy-3-methylpentanoate => (S)-3-Methyl-2-oxopentanoic acid. (R)-2,3-Dihydroxy-3-methylpentanoate <=> (S)-3-Methyl-2-oxopentanoic acid + H2O (R05070, EC 4.2.1.9). Catalysed by dihydroxy-acid dehydratase: ilvD1.
Step 10: (S)-3-Methyl-2-oxopentanoic acid => L-Isoleucine. L-Isoleucine + 2-Oxoglutarate <=> (S)-3-Methyl-2-oxopentanoic acid + L-Glutamate (R02199, EC 2.6.1.42). Catalysed by branched-chain amino acid aminotransferase: ilvE1, ilvE2.

Leucine biosynthesis, 2-oxoisovalerate => 2-oxoisocaproate (module M00432, complete in this genome)
Step 1: 3-Methyl-2-oxobutanoic acid + Acetyl-CoA => alpha-Isopropylmalate. alpha-Isopropylmalate + CoA <=> Acetyl-CoA + 3-Methyl-2-oxobutanoic acid + H2O (R01213, EC 2.3.3.13). Catalysed by 2-isopropylmalate synthase: leuA1 (RHECIAT_CH0001489), leuA2 (RHECIAT_CH0003224).
Step 2: alpha-Isopropylmalate <=> (2R,3S)-3-Isopropylmalate. alpha-Isopropylmalate <=> 2-Isopropylmaleate + H2O (R03968, EC 4.2.1.33). Catalysed by 3-isopropylmalate/(R)-2-methylmalate dehydratase large subunit: leuC (RHECIAT_CH0004247); 3-isopropylmalate/(R)-2-methylmalate dehydratase small subunit: leuD (RHECIAT_CH0004381). Then: (2R,3S)-3-Isopropylmalate <=> 2-Isopropylmaleate + H2O (R04001, EC 4.2.1.33). Catalysed by 3-isopropylmalate/(R)-2-methylmalate dehydratase large subunit: leuC; 3-isopropylmalate/(R)-2-methylmalate dehydratase small subunit: leuD.
Step 3: (2R,3S)-3-Isopropylmalate => 4-Methyl-2-oxopentanoate. (2R,3S)-3-Isopropylmalate + NAD+ <=> (2S)-2-Isopropyl-3-oxosuccinate + NADH + H+ (R04426, EC 1.1.1.85). Catalysed by 3-isopropylmalate dehydrogenase: leuB (RHECIAT_CH0004383). Then: 4-Methyl-2-oxopentanoate + CO2 <=> (2S)-2-Isopropyl-3-oxosuccinate (R01652). Non-enzymatic.

Isoleucine biosynthesis, pyruvate => 2-oxobutanoate (module M00535, partly present)
Step 1: Pyruvate => (R)-2-Methylmalate. Reaction R07399. No gene is listed for this step.
Step 2: (R)-2-Methylmalate => 2-Methylmaleate. (R)-2-Methylmalate <=> 2-Methylmaleate + H2O (R03896, EC 4.2.1.35). Catalysed by 3-isopropylmalate/(R)-2-methylmalate dehydratase large subunit: leuC; 3-isopropylmalate/(R)-2-methylmalate dehydratase small subunit: leuD.
Step 3: 2-Methylmaleate => D-erythro-3-Methylmalate. 2-Methylmaleate + H2O <=> D-erythro-3-Methylmalate (R03898, EC 4.2.1.35). Catalysed by 3-isopropylmalate/(R)-2-methylmalate dehydratase large subunit: leuC; 3-isopropylmalate/(R)-2-methylmalate dehydratase small subunit: leuD.
Step 4: D-erythro-3-Methylmalate => 2-Oxobutanoate. 2-Oxobutanoate + CO2 + NADH + H+ <=> D-erythro-3-Methylmalate + NAD+ (R00994, EC 1.1.1.85). Catalysed by 3-isopropylmalate dehydrogenase: leuB.

Further reactions
  L-Threonine => 2-Oxobutanoate. L-Threonine <=> 2-Oxobutanoate + Ammonia (R00996, EC 4.3.1.19). Catalysed by threonine dehydratase: ilvA (RHECIAT_CH0001846), RHECIAT_CH0003787, RHECIAT_PC0000376, RHECIAT_PC0000819; L-serine/L-threonine ammonia-lyase: RHECIAT_CH0004382.
  L-Leucine <=> 4-Methyl-2-oxopentanoate. L-Leucine + 2-Oxoglutarate <=> 4-Methyl-2-oxopentanoate + L-Glutamate (R01090, EC 2.6.1.42). Catalysed by branched-chain amino acid aminotransferase: ilvE1, ilvE2.

Compounds on the reference map, across all species
Pyruvate; Acetyl-CoA; 2-Oxobutanoate; L-Leucine; 3-Methyl-2-oxobutanoic acid; L-Valine; L-Threonine; 4-Methyl-2-oxopentanoate; L-Isoleucine; (S)-3-Methyl-2-oxopentanoic acid; 2-Methylmaleate; alpha-Isopropylmalate; (R)-2-Methylmalate; 2-Isopropylmaleate; 3-Hydroxy-3-methyl-2-oxobutanoic acid; (2S)-2-Isopropyl-3-oxosuccinate; (R)-2,3-Dihydroxy-3-methylbutanoate; (2R,3S)-3-Isopropylmalate; (S)-2-Aceto-2-hydroxybutanoate; (R)-2,3-Dihydroxy-3-methylpentanoate; (S)-2-Acetolactate; D-erythro-3-Methylmalate; (R)-3-Hydroxy-3-methyl-2-oxopentanoate

Modules complete in this genome
  Valine/isoleucine biosynthesis, pyruvate => valine / 2-oxobutanoate => isoleucine (M00019)
  Isoleucine biosynthesis, threonine => 2-oxobutanoate => isoleucine (M00570)
  Leucine biosynthesis, 2-oxoisovalerate => 2-oxoisocaproate (M00432)

Related pathways
  Glycine, serine and threonine metabolism; Valine, leucine and isoleucine degradation; Pyruvate metabolism
